A KEGG organism pathway
Organism: Lactobacillus sp. wkB8 (Prokaryotes > Bacteria > Bacilli > Lactobacillus)
Genes are placed on KEGG's reference pathway by orthology. The organism may not use every step.
Only part of this genome's gene assignments is listed here.

[Reaction sequence 1 (genes listed for only part of it)]
1. GTP => 2,5-Diamino-6-(5-phospho-D-ribosylamino)pyrimidin-4(3H)-one. GTP + 4 H2O <=> Formate + 2,5-Diamino-6-(5-phospho-D-ribosylamino)pyrimidin-4(3H)-one + 2 Orthophosphate (R00425, EC 3.5.4.25). Catalysed by 3,4-dihydroxy 2-butanone 4-phosphate synthase / GTP cyclohydrolase II: LACWKB8_0321.
2. 2,5-Diamino-6-(5-phospho-D-ribosylamino)pyrimidin-4(3H)-one => 5-Amino-6-(5'-phosphoribosylamino)uracil. 2,5-Diamino-6-(5-phospho-D-ribosylamino)pyrimidin-4(3H)-one + H2O <=> 5-Amino-6-(5'-phosphoribosylamino)uracil + Ammonia (R03459, EC 3.5.4.26). Catalysed by diaminohydroxyphosphoribosylaminopyrimidine deaminase / 5-amino-6-(5-phosphoribosylamino)uracil reductase: LACWKB8_0319.
3. 5-Amino-6-(5'-phosphoribosylamino)uracil => 5-Amino-6-(5'-phospho-D-ribitylamino)uracil. 5-Amino-6-(5'-phospho-D-ribitylamino)uracil + NADP+ <=> 5-Amino-6-(5'-phosphoribosylamino)uracil + NADPH + H+ (R03458, EC 1.1.1.193). Catalysed by diaminohydroxyphosphoribosylaminopyrimidine deaminase / 5-amino-6-(5-phosphoribosylamino)uracil reductase: LACWKB8_0319.
4. 5-Amino-6-(5'-phospho-D-ribitylamino)uracil => 5-Amino-6-(1-D-ribitylamino)uracil. Reaction R07280.
5. New starting compound: D-Ribulose 5-phosphate => L-3,4-Dihydroxybutan-2-one 4-phosphate. D-Ribulose 5-phosphate <=> L-3,4-Dihydroxybutan-2-one 4-phosphate + Formate (R07281, EC 4.1.99.12). Catalysed by 3,4-dihydroxy 2-butanone 4-phosphate synthase / GTP cyclohydrolase II: LACWKB8_0321.
6. 5-Amino-6-(1-D-ribitylamino)uracil + L-3,4-Dihydroxybutan-2-one 4-phosphate => 6,7-Dimethyl-8-(D-ribityl)lumazine. 5-Amino-6-(1-D-ribitylamino)uracil + L-3,4-Dihydroxybutan-2-one 4-phosphate <=> 6,7-Dimethyl-8-(D-ribityl)lumazine + 2 H2O + Orthophosphate (R04457, EC 2.5.1.78). Catalysed by 6,7-dimethyl-8-ribityllumazine synthase: LACWKB8_0322.
7. 6,7-Dimethyl-8-(D-ribityl)lumazine => Riboflavin. 2 6,7-Dimethyl-8-(D-ribityl)lumazine <=> Riboflavin + 5-Amino-6-(1-D-ribitylamino)uracil (R00066, EC 2.5.1.9). Catalysed by riboflavin synthase: LACWKB8_0320.
8. Riboflavin => FMN. ATP + Riboflavin <=> ADP + FMN (R00549, EC 2.7.1.26). Catalysed by riboflavin kinase / FMN adenylyltransferase: LACWKB8_1078.
9. FMN => FAD. ATP + FMN <=> Diphosphate + FAD (R00161, EC 2.7.7.2). Catalysed by riboflavin kinase / FMN adenylyltransferase: LACWKB8_1078.

[Reaction sequence 2]
1. L-Glutamine => Carbamoyl phosphate. 2 ATP + L-Glutamine + HCO3- + H2O <=> 2 ADP + Orthophosphate + L-Glutamate + Carbamoyl phosphate (R00575, EC 6.3.5.5). Catalysed by carbamoyl-phosphate synthase large subunit: LACWKB8_0937, LACWKB8_1172; carbamoyl-phosphate synthase small subunit: LACWKB8_0938, LACWKB8_1173.
2. Carbamoyl phosphate => N-Carbamoyl-L-aspartate. Carbamoyl phosphate + L-Aspartate <=> Orthophosphate + N-Carbamoyl-L-aspartate (R01397, EC 2.1.3.2). Catalysed by aspartate carbamoyltransferase catalytic subunit: LACWKB8_1175.
3. N-Carbamoyl-L-aspartate => (S)-Dihydroorotate. (S)-Dihydroorotate + H2O <=> N-Carbamoyl-L-aspartate (R01993, EC 3.5.2.3). Catalysed by dihydroorotase: LACWKB8_1174.
4. (S)-Dihydroorotate => Orotate. (S)-Dihydroorotate + Fumarate <=> Orotate + Succinate (R01867, EC 1.3.98.1). Catalysed by dihydroorotate dehydrogenase (fumarate): LACWKB8_1177.
5. Orotate + 5-Phospho-alpha-D-ribose 1-diphosphate => Orotidine 5'-phosphate. Orotidine 5'-phosphate + Diphosphate <=> Orotate + 5-Phospho-alpha-D-ribose 1-diphosphate (R01870, EC 2.4.2.10). Catalysed by orotate phosphoribosyltransferase: LACWKB8_1179.
6. Orotidine 5'-phosphate => UMP. Orotidine 5'-phosphate <=> UMP + CO2 (R00965, EC 4.1.1.23). Catalysed by orotidine-5'-phosphate decarboxylase: LACWKB8_1178.

[Reaction sequence 3 (genes listed for only part of it)]
1. Malonyl-[acyl-carrier protein] => Malonyl-[acp] methyl ester. Reaction R09543.
2. Malonyl-[acp] methyl ester => 3-Ketoglutaryl-[acp] methyl ester. Malonyl-[acp] methyl ester + Malonyl-[acyl-carrier protein] <=> 3-Ketoglutaryl-[acp] methyl ester + CO2 + Acyl-carrier protein (R10115, EC 2.3.1.179). Catalysed by 3-oxoacyl-[acyl-carrier-protein] synthase II: LACWKB8_1476, LACWKB8_1677.
3. 3-Ketoglutaryl-[acp] methyl ester => 3-Hydroxyglutaryl-[acp] methyl ester. 3-Ketoglutaryl-[acp] methyl ester + NADPH + H+ <=> 3-Hydroxyglutaryl-[acp] methyl ester + NADP+ (R10116, EC 1.1.1.100). Catalysed by 3-oxoacyl-[acyl-carrier protein] reductase: LACWKB8_0315, LACWKB8_0645, LACWKB8_0788, LACWKB8_1477.
4. 3-Hydroxyglutaryl-[acp] methyl ester => Enoylglutaryl-[acp] methyl ester. 3-Hydroxyglutaryl-[acp] methyl ester <=> Enoylglutaryl-[acp] methyl ester + H2O (R10117, EC 4.2.1.59). Catalysed by 3-hydroxyacyl-[acyl-carrier-protein] dehydratase: LACWKB8_1474.
5. Enoylglutaryl-[acp] methyl ester => Glutaryl-[acp] methyl ester. Reaction R10118.
6. Glutaryl-[acp] methyl ester => 3-Ketopimeloyl-[acp] methyl ester. Glutaryl-[acp] methyl ester + Malonyl-[acyl-carrier protein] <=> 3-Ketopimeloyl-[acp] methyl ester + CO2 + Acyl-carrier protein (R10119, EC 2.3.1.179). Catalysed by 3-oxoacyl-[acyl-carrier-protein] synthase II: LACWKB8_1476, LACWKB8_1677.
7. 3-Ketopimeloyl-[acp] methyl ester => 3-Hydroxypimeloyl-[acp] methyl ester. 3-Ketopimeloyl-[acp] methyl ester + NADPH + H+ <=> 3-Hydroxypimeloyl-[acp] methyl ester + NADP+ (R10120, EC 1.1.1.100). Catalysed by 3-oxoacyl-[acyl-carrier protein] reductase: LACWKB8_0315, LACWKB8_0645, LACWKB8_0788, LACWKB8_1477.
8. 3-Hydroxypimeloyl-[acp] methyl ester => Enoylpimeloyl-[acp] methyl ester. 3-Hydroxypimeloyl-[acp] methyl ester <=> Enoylpimeloyl-[acp] methyl ester + H2O (R10121, EC 4.2.1.59). Catalysed by 3-hydroxyacyl-[acyl-carrier-protein] dehydratase: LACWKB8_1474.
9. Enoylpimeloyl-[acp] methyl ester => Pimeloyl-[acyl-carrier protein] methyl ester. Reaction R10122.
10. Pimeloyl-[acyl-carrier protein] methyl ester => Pimeloyl-[acyl-carrier protein]. Reaction R09725.

[Reaction sequence 4 (genes listed for only part of it)]
1. IMP => N6-(1,2-Dicarboxyethyl)-AMP. GTP + IMP + L-Aspartate <=> GDP + Orthophosphate + N6-(1,2-Dicarboxyethyl)-AMP (R01135, EC 6.3.4.4). Catalysed by adenylosuccinate synthase: LACWKB8_1754.
2. N6-(1,2-Dicarboxyethyl)-AMP => AMP. N6-(1,2-Dicarboxyethyl)-AMP <=> Fumarate + AMP (R01083, EC 4.3.2.2). Catalysed by adenylosuccinate lyase: LACWKB8_1753.
3. AMP => ADP. ATP + AMP <=> 2 ADP (R00127, EC 2.7.4.3). Catalysed by adenylate kinase: LACWKB8_1382.
4. ADP => ATP. Reaction R00331.

[Reaction sequence 5 (genes listed for only part of it)]
1. UMP <=> UDP. ATP + UMP <=> ADP + UDP (R00158, EC 2.7.4.22). Catalysed by uridylate kinase: LACWKB8_1092.
2. UDP <=> UTP. Reaction R00156.
3. UTP => CTP. ATP + UTP + Ammonia <=> ADP + Orthophosphate + CTP (R00571, EC 6.3.4.2). Catalysed by CTP synthase: LACWKB8_1467. Alternatively: ATP + UTP + L-Glutamine + H2O <=> ADP + Orthophosphate + CTP + L-Glutamate (R00573, EC 6.3.4.2). Catalysed by CTP synthase: LACWKB8_1467.
4. CTP <=> CDP. Reaction R00570.

[Reaction sequence 6 (genes listed for only part of it)]
1. Tetrahydrofolate => 5,10-Methylenetetrahydrofolate. Reaction R00945.
2. 5,10-Methylenetetrahydrofolate <=> 5,10-Methenyltetrahydrofolate. 5,10-Methylenetetrahydrofolate + NADP+ <=> 5,10-Methenyltetrahydrofolate + NADPH (R01220, EC 1.5.1.5). Catalysed by methylenetetrahydrofolate dehydrogenase (NADP+) / methenyltetrahydrofolate cyclohydrolase: LACWKB8_1157.
3. 5,10-Methenyltetrahydrofolate <=> 10-Formyltetrahydrofolate. 5,10-Methenyltetrahydrofolate + H2O <=> 10-Formyltetrahydrofolate + H+ (R01655, EC 3.5.4.9). Catalysed by methylenetetrahydrofolate dehydrogenase (NADP+) / methenyltetrahydrofolate cyclohydrolase: LACWKB8_1157.
4. 10-Formyltetrahydrofolate => Tetrahydrofolate. Tetrahydrofolate + Formate + ATP <=> ADP + Orthophosphate + 10-Formyltetrahydrofolate (R00943, EC 6.3.4.3). Catalysed by formate--tetrahydrofolate ligase: LACWKB8_0941.

[Reaction sequence 7 (genes listed for only part of it)]
1. Pantothenate => D-4'-Phosphopantothenate. ATP + Pantothenate <=> ADP + D-4'-Phosphopantothenate (R03018, EC 2.7.1.33). Catalysed by type I pantothenate kinase: LACWKB8_0112, LACWKB8_0247.
2. D-4'-Phosphopantothenate => (R)-4'-Phosphopantothenoyl-L-cysteine. Reaction R04230 or R04231.
3. (R)-4'-Phosphopantothenoyl-L-cysteine => Pantetheine 4'-phosphate. Reaction R03269.
4. Pantetheine 4'-phosphate => Dephospho-CoA. ATP + Pantetheine 4'-phosphate <=> Diphosphate + Dephospho-CoA (R03035, EC 2.7.7.3). Catalysed by pantetheine-phosphate adenylyltransferase: LACWKB8_0868.
5. Dephospho-CoA => CoA. ATP + Dephospho-CoA <=> ADP + CoA (R00130, EC 2.7.1.24). Catalysed by dephospho-CoA kinase: LACWKB8_1218.

[Further reactions]
* L-Glutamate => L-Glutamyl-tRNA(Glu). tRNA(Glu) + L-Glutamate + ATP <=> L-Glutamyl-tRNA(Glu) + Diphosphate + AMP (R05578, EC 6.1.1.24). Catalysed by nondiscriminating glutamyl-tRNA synthetase: LACWKB8_1336.
* Adenylyl-[sulfur-carrier protein] => Thiocarboxy-[sulfur-carrier protein]. [Enzyme]-S-sulfanylcysteine + Adenylyl-[sulfur-carrier protein] + Reduced acceptor <=> AMP + Thiocarboxy-[sulfur-carrier protein] + [Enzyme]-cysteine + Acceptor (R07461, EC 2.8.1.4). Catalysed by tRNA uracil 4-sulfurtransferase: LACWKB8_0822.
* 4-Amino-2-methyl-5-(phosphooxymethyl)pyrimidine => 4-Amino-5-hydroxymethyl-2-methylpyrimidine diphosphate. ATP + 4-Amino-2-methyl-5-(phosphooxymethyl)pyrimidine <=> ADP + 4-Amino-5-hydroxymethyl-2-methylpyrimidine diphosphate (R04509, EC 2.7.4.7). Catalysed by hydroxymethylpyrimidine/phosphomethylpyrimidine kinase: LACWKB8_1732, LACWKB8_1743.
* 4-Amino-5-hydroxymethyl-2-methylpyrimidine diphosphate + 2-(2-Carboxy-4-methylthiazol-5-yl)ethyl phosphate => Thiamin monophosphate. 4-Amino-5-hydroxymethyl-2-methylpyrimidine diphosphate + 2-(2-Carboxy-4-methylthiazol-5-yl)ethyl phosphate <=> Thiamin monophosphate + Diphosphate + CO2 (R10712, EC 2.5.1.3). Catalysed by thiamine-phosphate pyrophosphorylase: LACWKB8_1744.
* 1,4-Dihydroxy-2-naphthoate + all-trans-Polyprenyl diphosphate => Demethylmenaquinol. all-trans-Polyprenyl diphosphate + 1,4-Dihydroxy-2-naphthoate <=> Demethylmenaquinol + Diphosphate + CO2 (R10757, EC 2.5.1.74). Catalysed by 1,4-dihydroxy-2-naphthoate polyprenyltransferase: LACWKB8_0227.
* Cob(II)yrinate a,c diamide => Adenosyl cobyrinate a,c diamide. 2 ATP + 2 Cob(II)yrinate a,c diamide + [Reduced NADPH---hemoprotein reductase] <=> 2 Triphosphate + 2 Adenosyl cobyrinate a,c diamide + [Oxidized NADPH---hemoprotein reductase] (R12184, EC 2.5.1.17). Catalysed by cob(I)alamin adenosyltransferase: LACWKB8_0087.
* Nicotinate D-ribonucleotide => Deamino-NAD+. ATP + Nicotinate D-ribonucleotide <=> Diphosphate + Deamino-NAD+ (R03005, EC 2.7.7.18). Catalysed by nicotinate-nucleotide adenylyltransferase: LACWKB8_1204.
* Deamino-NAD+ => NAD+. ATP + Deamino-NAD+ + Ammonia <=> AMP + Diphosphate + NAD+ (R00189, EC 6.3.1.5). Catalysed by NAD+ synthase: LACWKB8_0456.
* D-Fructose 6-phosphate => D-Mannose 6-phosphate. D-Mannose 6-phosphate <=> D-Fructose 6-phosphate (R00772, EC 5.3.1.8). Catalysed by mannose-6-phosphate isomerase: LACWKB8_0750.
* Dihydropteroate => Dihydrofolate. ATP + Dihydropteroate + L-Glutamate <=> ADP + Orthophosphate + Dihydrofolate (R02237, EC 6.3.2.12, 6.3.2.17). Catalysed by dihydrofolate synthase / folylpolyglutamate synthase: LACWKB8_0824.
* Dihydrofolate <=> Tetrahydrofolate. Tetrahydrofolate + NAD+ <=> Dihydrofolate + NADH + H+ (R00936, EC 1.5.1.3). Catalysed by dihydrofolate reductase: LACWKB8_1043.
* Dihydrofolate <=> Tetrahydrofolate. Tetrahydrofolate + NADP+ <=> Dihydrofolate + NADPH + H+ (R00939, EC 1.5.1.3). Catalysed by dihydrofolate reductase: LACWKB8_1043.
* D-Glucose 1-phosphate => UDP-glucose. UTP + D-Glucose 1-phosphate <=> Diphosphate + UDP-glucose (R00289, EC 2.7.7.9). Catalysed by UTP--glucose-1-phosphate uridylyltransferase: LACWKB8_0613.
* Thiamine => Thiamin diphosphate. ATP + Thiamine <=> AMP + Thiamin diphosphate (R00619, EC 2.7.6.2). Catalysed by thiamine pyrophosphokinase: LACWKB8_1140.
* Pimeloyl-[acyl-carrier protein] => 8-Amino-7-oxononanoate. Pimeloyl-[acyl-carrier protein] + L-Alanine <=> 8-Amino-7-oxononanoate + Acyl-carrier protein + CO2 (R10124, EC 2.3.1.47). Catalysed by 8-amino-7-oxononanoate synthase: LACWKB8_1679.
* Pimeloyl-CoA => 8-Amino-7-oxononanoate. Pimeloyl-CoA + L-Alanine <=> 8-Amino-7-oxononanoate + CoA + CO2 (R03210, EC 2.3.1.47). Catalysed by 8-amino-7-oxononanoate synthase: LACWKB8_1679.
* L-Valine <=> 3-Methyl-2-oxobutanoic acid. L-Valine + 2-Oxoglutarate <=> 3-Methyl-2-oxobutanoic acid + L-Glutamate (R01214, EC 2.6.1.42). Catalysed by branched-chain amino acid aminotransferase: LACWKB8_1790.
* Phylloquinone => Phylloquinol. Phylloquinone + NADH + H+ <=> Phylloquinol + NAD+ (R03816, EC 1.6.5.2). Catalysed by NAD(P)H dehydrogenase (quinone): LACWKB8_1678.
* 4-Methyl-5-(2-phosphooxyethyl)thiazole + 4-Amino-5-hydroxymethyl-2-methylpyrimidine diphosphate => Thiamin monophosphate. 4-Amino-5-hydroxymethyl-2-methylpyrimidine diphosphate + 4-Methyl-5-(2-phosphooxyethyl)thiazole <=> Diphosphate + Thiamin monophosphate (R03223, EC 2.5.1.3). Catalysed by thiamine-phosphate pyrophosphorylase: LACWKB8_1744.
* Menaquinone => Menaquinol. Menaquinone + H+ + NADH <=> Menaquinol + NAD+ (R02964, EC 1.6.5.2). Catalysed by NAD(P)H dehydrogenase (quinone): LACWKB8_1678.
* NAD+ => NADP+. ATP + NAD+ <=> ADP + NADP+ (R00104, EC 2.7.1.23). Catalysed by NAD+ kinase: LACWKB8_0636.
* Dihydrofolate <=> Folate. Dihydrofolate + NAD+ <=> Folate + NADH + H+ (R02235, EC 1.5.1.3). Catalysed by dihydrofolate reductase: LACWKB8_1043.
* Folate => Tetrahydrofolate. Tetrahydrofolate + 2 NAD+ <=> Folate + 2 NADH + 2 H+ (R00937, EC 1.5.1.3). Catalysed by dihydrofolate reductase: LACWKB8_1043.
* Tetrahydrofolate <=> THF-L-glutamate. ATP + Tetrahydrofolate + L-Glutamate <=> ADP + Orthophosphate + THF-L-glutamate (R00942, EC 6.3.2.17). Catalysed by dihydrofolate synthase / folylpolyglutamate synthase: LACWKB8_0824.
* Folate => Tetrahydrofolate. Tetrahydrofolate + 2 NADP+ <=> Folate + 2 NADPH + 2 H+ (R00940, EC 1.5.1.3). Catalysed by dihydrofolate reductase: LACWKB8_1043.
* Dihydrofolate <=> Folate. Dihydrofolate + NADP+ <=> Folate + NADPH + H+ (R02236, EC 1.5.1.3). Catalysed by dihydrofolate reductase: LACWKB8_1043.
* 4-Amino-5-hydroxymethyl-2-methylpyrimidine => 4-Amino-2-methyl-5-(phosphooxymethyl)pyrimidine. ATP + 4-Amino-5-hydroxymethyl-2-methylpyrimidine <=> ADP + 4-Amino-2-methyl-5-(phosphooxymethyl)pyrimidine (R03471, EC 2.7.1.49). Catalysed by hydroxymethylpyrimidine/phosphomethylpyrimidine kinase: LACWKB8_1732, LACWKB8_1743.
* 5-(2-Hydroxyethyl)-4-methylthiazole => 4-Methyl-5-(2-phosphooxyethyl)thiazole. ATP + 5-(2-Hydroxyethyl)-4-methylthiazole <=> ADP + 4-Methyl-5-(2-phosphooxyethyl)thiazole (R04448, EC 2.7.1.50). Catalysed by hydroxyethylthiazole kinase: LACWKB8_1742.
* L-Methionine => S-Adenosyl-L-methionine. Orthophosphate + Diphosphate + S-Adenosyl-L-methionine <=> ATP + L-Methionine + H2O (R00177, EC 2.5.1.6). Catalysed by S-adenosylmethionine synthetase: LACWKB8_1254.
* Nicotinate => Nicotinate D-ribonucleotide. Nicotinate D-ribonucleotide + Diphosphate + ADP + Orthophosphate <=> Nicotinate + 5-Phospho-alpha-D-ribose 1-diphosphate + ATP + H2O + H+ (R01724, EC 6.3.4.21). Catalysed by nicotinate phosphoribosyltransferase: LACWKB8_0455.
* Cob(I)alamin => Cobamide coenzyme. ATP + Cob(I)alamin <=> Triphosphate + Cobamide coenzyme (R01492, EC 2.5.1.17). Catalysed by cob(I)alamin adenosyltransferase: LACWKB8_0087.
* L-Cysteine => [Enzyme]-S-sulfanylcysteine. [Enzyme]-cysteine + L-Cysteine <=> [Enzyme]-S-sulfanylcysteine + L-Alanine (R07460, EC 2.8.1.7). Catalysed by cysteine desulfurase: LACWKB8_0821, LACWKB8_0851.
* 7,8-Dihydrobiopterin => Tetrahydrobiopterin. Tetrahydrobiopterin + NADP+ <=> 7,8-Dihydrobiopterin + NADPH + H+ (R11765, EC 1.5.1.3). Catalysed by dihydrofolate reductase: LACWKB8_1043.
* THF-polyglutamate <=> THF-polyglutamate. ATP + THF-polyglutamate(n) + L-Glutamate <=> ADP + Orthophosphate + THF-polyglutamate(n+1) (R04241, EC 6.3.2.17). Catalysed by dihydrofolate synthase / folylpolyglutamate synthase: LACWKB8_0824.

The pathway described above: Biosynthesis of cofactors - Lactobacillus sp. wkB8
KEGG pathway law01240
Class: Pathway map
